O-Antigen nucleotide sugar biosynthesis - Helicobacter pylori UM299
KEGG pathway hpym00541
Organism: Helicobacter pylori UM299 (Prokaryotes > Bacteria > Campylobacterota > Helicobacter)
The steps and any description are KEGG's general ones. This genome's genes are matched to them by orthology.
Class: Metabolism > Glycan biosynthesis and metabolism

## CMP-Pse5Ac7Ac biosynthesis, UDP-GlcNAc => CMP-Pse5Ac7Ac (module M01007, complete in this genome)
Step 1: UDP-N-acetyl-alpha-D-glucosamine => UDP-2-acetamido-2,6-dideoxy-beta-L-arabino-hexos-4-ulose. UDP-N-acetyl-alpha-D-glucosamine <=> UDP-2-acetamido-2,6-dideoxy-beta-L-arabino-hexos-4-ulose + H2O (R09697, EC 4.2.1.115). Catalysed by UDP-N-acetylglucosamine 4,6-dehydratase: K749_03075.
Step 2: UDP-2-acetamido-2,6-dideoxy-beta-L-arabino-hexos-4-ulose => UDP-4-amino-4,6-dideoxy-N-acetyl-beta-L-altrosamine. UDP-4-amino-4,6-dideoxy-N-acetyl-beta-L-altrosamine + 2-Oxoglutarate <=> UDP-2-acetamido-2,6-dideoxy-beta-L-arabino-hexos-4-ulose + L-Glutamate (R09825, EC 2.6.1.92). Catalysed by UDP-4-amino-4,6-dideoxy-L-N-acetyl-beta-L-altrosamine transaminase: K749_00295.
Step 3: UDP-4-amino-4,6-dideoxy-N-acetyl-beta-L-altrosamine => UDP-2,4-bis(acetamido)-2,4,6-trideoxy-beta-L-altropyranose. UDP-4-amino-4,6-dideoxy-N-acetyl-beta-L-altrosamine + Acetyl-CoA <=> UDP-2,4-bis(acetamido)-2,4,6-trideoxy-beta-L-altropyranose + CoA (R09842, EC 2.3.1.202). Catalysed by UDP-4-amino-4,6-dideoxy-N-acetyl-beta-L-altrosamine N-acetyltransferase: K749_04015.
Step 4: UDP-2,4-bis(acetamido)-2,4,6-trideoxy-beta-L-altropyranose => 2,4-Bis(acetamido)-2,4,6-trideoxy-beta-L-altropyranose. UDP-2,4-bis(acetamido)-2,4,6-trideoxy-beta-L-altropyranose + H2O <=> 2,4-Bis(acetamido)-2,4,6-trideoxy-beta-L-altropyranose + UDP (R09834, EC 3.6.1.57). Catalysed by UDP-2,4-diacetamido-2,4,6-trideoxy-beta-L-altropyranose hydrolase: K749_04020.
Step 5: 2,4-Bis(acetamido)-2,4,6-trideoxy-beta-L-altropyranose => Pseudaminic acid. 2,4-Bis(acetamido)-2,4,6-trideoxy-beta-L-altropyranose + Phosphoenolpyruvate + H2O <=> Pseudaminic acid + Orthophosphate (R09841, EC 2.5.1.97). Catalysed by pseudaminic acid synthase: K749_04795.
Step 6: Pseudaminic acid => CMP-pseudaminic acid. Pseudaminic acid + CTP <=> CMP-pseudaminic acid + Diphosphate (R09843, EC 2.7.7.81). Catalysed by pseudaminic acid cytidylyltransferase: K749_04025.

## ADP-LDmanHep biosynthesis, sedoheptulose-7P => ADP-LDmanHep (module M00064, complete in this genome)
Step 1: Sedoheptulose 7-phosphate <=> D-glycero-beta-D-manno-Heptose 7-phosphate (R05645, EC 5.3.1.28). Catalysed by D-sedoheptulose 7-phosphate isomerase: K749_03150.
Step 2: D-glycero-beta-D-manno-Heptose 7-phosphate => D-glycero-beta-D-manno-Heptose 1,7-bisphosphate. ATP + D-glycero-beta-D-manno-Heptose 7-phosphate <=> ADP + D-glycero-beta-D-manno-Heptose 1,7-bisphosphate (R05646, EC 2.7.1.167). Catalysed by D-beta-D-heptose 7-phosphate kinase / D-beta-D-heptose 1-phosphate adenosyltransferase: K749_03155.
Step 3: D-glycero-beta-D-manno-Heptose 1,7-bisphosphate => D-glycero-beta-D-manno-Heptose 1-phosphate. D-glycero-beta-D-manno-Heptose 1,7-bisphosphate + H2O <=> D-glycero-beta-D-manno-Heptose 1-phosphate + Orthophosphate (R05647, EC 3.1.3.82). Catalysed by D-glycero-D-manno-heptose 1,7-bisphosphate phosphatase: K749_03165.
Step 4: D-glycero-beta-D-manno-Heptose 1-phosphate => ADP-D-glycero-beta-D-manno-heptose. ATP + D-glycero-beta-D-manno-Heptose 1-phosphate <=> Diphosphate + ADP-D-glycero-beta-D-manno-heptose (R05644, EC 2.7.7.70). Catalysed by D-beta-D-heptose 7-phosphate kinase / D-beta-D-heptose 1-phosphate adenosyltransferase: K749_03155.
Step 5: ADP-D-glycero-beta-D-manno-heptose <=> ADP-L-glycero-beta-D-manno-heptose (R05176, EC 5.1.3.20). Catalysed by ADP-L-glycero-D-manno-heptose 6-epimerase: K749_03160.

## CMP-KDO biosynthesis, ribulose-5P => CMP-KDO (module M00063, complete in this genome)
Step 1: D-Ribulose 5-phosphate <=> D-Arabinose 5-phosphate. D-Arabinose 5-phosphate <=> D-Ribulose 5-phosphate (R01530, EC 5.3.1.13). Catalysed by arabinose-5-phosphate isomerase: K749_06820.
Step 2: D-Arabinose 5-phosphate => 3-Deoxy-D-manno-octulosonate 8-phosphate. 3-Deoxy-D-manno-octulosonate 8-phosphate + Orthophosphate <=> Phosphoenolpyruvate + D-Arabinose 5-phosphate + H2O (R03254, EC 2.5.1.55). Catalysed by 2-dehydro-3-deoxyphosphooctonate aldolase (KDO 8-P synthase): K749_05835.
Step 3: 3-Deoxy-D-manno-octulosonate 8-phosphate => 3-Deoxy-D-manno-octulosonate. 3-Deoxy-D-manno-octulosonate 8-phosphate + H2O <=> 3-Deoxy-D-manno-octulosonate + Orthophosphate (R03350, EC 3.1.3.45). Catalysed by 3-deoxy-D-manno-octulosonate 8-phosphate phosphatase (KDO 8-P phosphatase): K749_05935.
Step 4: 3-Deoxy-D-manno-octulosonate => CMP-3-deoxy-D-manno-octulosonate. CTP + 3-Deoxy-D-manno-octulosonate <=> Diphosphate + CMP-3-deoxy-D-manno-octulosonate (R03351, EC 2.7.7.38). Catalysed by 3-deoxy-manno-octulosonate cytidylyltransferase (CMP-KDO synthetase): K749_04515.

## GDP-L-Fuc biosynthesis, GDP-Man => GDP-L-Fuc (module M01016, complete in this genome)
Step 1: GDP-mannose => GDP-4-dehydro-6-deoxy-D-mannose. GDP-mannose <=> GDP-4-dehydro-6-deoxy-D-mannose + H2O (R00888, EC 4.2.1.47). Catalysed by GDPmannose 4,6-dehydratase: K749_07040.
Step 2: GDP-4-dehydro-6-deoxy-D-mannose => GDP-L-fucose. GDP-L-fucose + NADP+ <=> GDP-4-dehydro-6-deoxy-D-mannose + NADPH + H+ (R05692, EC 1.1.1.271). Catalysed by GDP-L-fucose synthase: K749_07045.

## GDP-DDmanHep biosynthesis, sedoheptulose-7P => GDP-DDmanHep (module M01028, partly present)
Step 1: Sedoheptulose 7-phosphate <=> D-glycero-alpha-D-manno-Heptose 7-phosphate (R09769, EC 5.3.1.28). Catalysed by D-sedoheptulose 7-phosphate isomerase: K749_03150.
Step 2: D-glycero-alpha-D-manno-Heptose 7-phosphate => D-glycero-alpha-D-manno-Heptose 1,7-bisphosphate. Reaction R09770. No gene is listed for this step.
Step 3: D-glycero-alpha-D-manno-Heptose 1,7-bisphosphate => D-glycero-alpha-D-manno-Heptose 1-phosphate. D-glycero-alpha-D-manno-Heptose 1,7-bisphosphate + H2O <=> D-glycero-alpha-D-manno-Heptose 1-phosphate + Orthophosphate (R09771, EC 3.1.3.83). Catalysed by D-glycero-D-manno-heptose 1,7-bisphosphate phosphatase: K749_03165.
Step 4: D-glycero-alpha-D-manno-Heptose 1-phosphate => GDP-D-glycero-alpha-D-manno-heptose. Reaction R09772. No gene is listed for this step.

## Further reactions
- UDP-N-acetyl-2-amino-2-deoxy-D-glucuronate => UDP-2-acetamido-2-deoxy-alpha-D-ribo-hex-3-uluronate. UDP-N-acetyl-2-amino-2-deoxy-D-glucuronate + NAD+ <=> UDP-2-acetamido-2-deoxy-alpha-D-ribo-hex-3-uluronate + NADH + H+ (R10140, EC 1.1.1.335). Catalysed by UDP-N-acetyl-2-amino-2-deoxyglucuronate dehydrogenase: K749_02110.
- D-Mannose 1-phosphate <=> GDP-mannose. GTP + D-Mannose 1-phosphate <=> Diphosphate + GDP-mannose (R00885, EC 2.7.7.13). Catalysed by mannose-1-phosphate guanylyltransferase: K749_07035.
- D-Glucose 1-phosphate <=> UDP-glucose. UTP + D-Glucose 1-phosphate <=> Diphosphate + UDP-glucose (R00289, EC 2.7.7.9). Catalysed by UTP--glucose-1-phosphate uridylyltransferase: K749_01950.
- N-Acetyl-alpha-D-glucosamine 1-phosphate => UDP-N-acetyl-alpha-D-glucosamine. UTP + N-Acetyl-alpha-D-glucosamine 1-phosphate <=> Diphosphate + UDP-N-acetyl-alpha-D-glucosamine (R00416, EC 2.7.7.23). Catalysed by bifunctional UDP-N-acetylglucosamine pyrophosphorylase / glucosamine-1-phosphate N-acetyltransferase: glmU (K749_02140).

## Modules complete in this genome
- CMP-KDO biosynthesis, ribulose-5P => CMP-KDO (M00063)
- ADP-LDmanHep biosynthesis, sedoheptulose-7P => ADP-LDmanHep (M00064)
- GDP-L-Fuc biosynthesis, GDP-Man => GDP-L-Fuc (M01016)
- CMP-Pse5Ac7Ac biosynthesis, UDP-GlcNAc => CMP-Pse5Ac7Ac (M01007)
